De Novo Triacylglycerol Biosynthesis TG(8:0/i-15:0/21:0) (PW147617)

Organism: Mus musculus
Category: Metabolic
Propagated by homology from PW038517

Summary
A triglyceride (TG, triacylglycerol, TAG, or triacylglyceride) is an ester derived from glycerol and three fatty acids. Triglycerides are the main constituents of body fat in humans and other animals, as well as vegetable fat. They are also present in the blood to enable the bidirectional transference of adipose fat and blood glucose from the liver, and are a major component of human skin oils. (Wikipedia) De novo biosynthesis of triglycerides is also known as the phosphatidic acid pathway, and it is mainly associated with the liver and adipose tissue. All membrane-localized enzymes are coloured dark green in the image. First, dihydroxyacetone phosphate (or glycerone phosphate) from glycolysis is used by the cytosolic enzyme glycerol-3-phosphate dehydrogenase [NAD(+)] to synthesize sn-glycerol 3-phosphate. Second, the mitochondrial outer membrane enzyme glycerol-3-phosphate acyltransferase esterifies an acyl-group to the sn-1 position of sn-glycerol 3-phosphate to form 1-acyl-sn-glycerol 3-phosphate (lysophosphatidic acid or LPA). The next three steps are localized to the endoplasmic reticulum membrane. The enzyme 1-acyl-sn-glycerol-3-phosphate acyltransferase converts LPA into phosphatidic acid (1,2-diacyl-sn-glycerol 3-phosphate) by esterifying an acyl-group to the sn-2 position of the glycerol backbone. Next, magnesium-dependent phosphatidate phosphatase catalyzes the conversion of phosphatidic acid into diacylglycerol. Last, the enzyme diacylglycerol O-acyltransferase synthesizes triacylglycerol from diacylglycerol and a fatty acyl-CoA.

Reactions among these elements
1. Dihydroxyacetone phosphate + NADH => Glycerol 3-phosphate + NAD; enzyme: Glycerol-3-phosphate dehydrogenase [NAD(+)], cytoplasmic (Gpd1)
2. Octanoyl-CoA + Glycerol 3-phosphate => Coenzyme A + LysoPA(8:0/0:0); enzyme: Glycerol-3-phosphate acyltransferase (Gpam)
3. LysoPA(8:0/0:0) + Isopentadecanoyl-CoA => Coenzyme A + PA(8:0/i-15:0); enzyme: 1-Acyl-sn-glycerol-3-phosphate acyltransferase (Agpat2)
4. PA(8:0/i-15:0) + Water => DG(8:0/i-15:0/0:0) + Phosphate; enzyme: Phosphatidate phosphatase (Lpin1)
5. DG(8:0/i-15:0/0:0) + Heneicosanoyl-CoA => TG(8:0/i-15:0/21:0) + Coenzyme A; enzyme: Diacylglycerol O-acyltransferase

Proteins
Glycerol-3-phosphate dehydrogenase [NAD(+)], cytoplasmic (Gpd1, P13707)

Metabolites
Coenzyme A; DG(8:0/i-15:0/0:0); Dihydroxyacetone phosphate; Glycerol 3-phosphate; Heneicosanoyl-CoA; Hydrogen Ion; Isopentadecanoyl-CoA; LysoPA(8:0/0:0); NAD; NADH; Octanoyl-CoA; PA(8:0/i-15:0); Phosphate; TG(8:0/i-15:0/21:0); Water